One subsystem of Path2Models BMID000000141390, a genome-scale metabolic model of Shigella boydii serotype 4 (strain Sb227): 40 reactions and 85 genes.
The model assigns no subsystems; reactions are grouped by the KEGG pathway of their KEGG reaction, so a group may be only a fragment of its pathway. Arrows are two-way because the pipeline did not curate directions.

1. Acetyl-CoA:acetyl-CoA C-acetyltransferase, EC 2.3.1.16, 2.3.1.9
   CoA + acetoacetyl-CoA(4-) ⇌ 2 acetyl-CoA(4-)  (intracellular)
   Genes: SBO_2736
   KEGG R00238

2. acetyl-CoA:enzyme N6-(dihydrolipoyl)lysine S-acetyltransferase, EC 2.3.1.12
   dihydrolipoylprotein + acetyl-CoA(4-) ⇌ CoA + [Dihydrolipoyllysine-residue acetyltransferase] S-acetyldihydrolipoyllysine  (intracellular)
   Genes: SBO_0104 or SBO_0103 or SBO_0105
   KEGG R02569

3. R03270, EC 1.2.4.1
   H(+) + [Dihydrolipoyllysine-residue acetyltransferase] S-acetyldihydrolipoyllysine + Thiamine diphosphate ⇌ 2-Hydroxyethyl-ThPP + Enzyme N6-(lipoyl)lysine  (intracellular)
   Genes: SBO_0103 or SBO_0104 or SBO_0105
   KEGG R03270

4. pyruvate:thiamin diphosphate acetaldehydetransferase (decarboxylating), EC 1.2.4.1, 2.2.1.6, 4.1.1.1
   H(+) + H(+) + pyruvate + Thiamine diphosphate ⇌ CO(2) + 2-Hydroxyethyl-ThPP  (intracellular)
   Genes: SBO_0103 or SBO_0065 or SBO_0066 or SBO_3698 or SBO_3699 or SBO_3779 or SBO_3780 or SBO_0104 or SBO_0105 or MetaCyc_GJFL_102_MONOMER or MetaCyc_GJFL_801_MONOMER
   KEGG R00014

5. ATP:oxaloacetate carboxy-lyase (transphosphorylating;phosphoenolpyruvate-forming), EC 4.1.1.49
   CO(2) + ADP + phosphoenolpyruvate ⇌ ATP + oxaloacetate  (intracellular)
   Genes: SBO_3390 or SBO_3975 or MetaCyc_GJFL_3387_MONOMER
   KEGG R00341

6. (S)-malate:NAD+ oxidoreductase, EC 1.1.1.299, 1.1.1.37, 1.1.1.38
   H(+) + NADH(2-) + oxaloacetate ⇌ NAD(+) + (S)-malate  (intracellular)
   Genes: SBO_3153 or MetaCyc_GJFL_3150_MONOMER
   KEGG R00342

7. (S)-malate hydro-lyase (fumarate-forming), EC 4.2.1.2
   H2O + fumarate(2-) ⇌ (S)-malate  (intracellular)
   Genes: SBO_1524 or SBO_1525 or SBO_4326 or MetaCyc_GJFL_1521_MONOMER or MetaCyc_GJFL_4323_MONOMER or MetaCyc_GJFL_1522_MONOMER
   KEGG R01082

8. (S)-malate:NAD+ oxidoreductase (decarboxylating), EC 1.1.1.38, 1.1.1.39, 1.1.1.40, 4.1.1.3
   NAD(+) + (S)-malate ⇌ NADH(2-) + CO(2) + pyruvate  (intracellular)
   Genes: SBO_1578 or SBO_2478 or MetaCyc_GJFL_1575_MONOMER
   KEGG R00214

9. phosphate:oxaloacetate carboxy-lyase (adding phosphate;phosphoenolpyruvate-forming), EC 4.1.1.31
   H(+) + oxaloacetate + phosphate ⇌ CO(2) + H2O + phosphoenolpyruvate  (intracellular)
   Genes: SBO_3975 or SBO_3390
   KEGG R00345

10. (S)-Malate:NADP+ oxidoreductase(oxaloacetate-decarboxylating), EC 1.1.1.38, 1.1.1.39, 1.1.1.40, 4.1.1.3
   CO(2) + pyruvate + NADPH ⇌ NADP(+) + (S)-malate  (intracellular)
   Genes: SBO_2478 or MetaCyc_GJFL_1575_MONOMER or MetaCyc_GJFL_2475_MONOMER
   KEGG R00216

11. (S)-Malate:(acceptor) oxidoreductase, EC 1.1.5.4, 1.1.99.16
   H(+) + FAD + (S)-malate ⇌ H(+) + FADH2 + oxaloacetate  (intracellular)
   Genes: SBO_2097
   KEGG R01257

12. (S)-Lactate:oxaloacetate oxidoreductase, EC 1.1.99.7
   pyruvate + (S)-malate ⇌ (S)-lactate + oxaloacetate  (intracellular)
   Genes: SBO_3610
   KEGG R01447

13. (S)-lactaldehyde:NAD+ oxidoreductase, EC 1.2.1.-, 1.2.1.21, 1.2.1.22
   H2O + (S)-lactaldehyde + NAD(+) ⇌ 2 H(+) + NADH(2-) + (S)-lactate  (intracellular)
   Genes: SBO_1672
   KEGG R01446

14. (S)-Lactate:ferricytochrome-c 2-oxidoreductase, EC 1.1.2.3
   2 H(+) + pyruvate + 2 ferrocytochrome c ⇌ (S)-lactate + 2 ferricytochrome c  (intracellular)
   Genes: SBO_3610
   KEGG R00196

15. (S)-Lactate:NAD+ oxidoreductase, EC 1.1.1.27
   H(+) + NADH(2-) + pyruvate ⇌ (S)-lactate + NAD(+)  (intracellular)
   Genes: SBO_3610 or MetaCyc_GJFL_3150_MONOMER
   KEGG R00703

16. enzyme N6-(dihydrolipoyl)lysine:NAD+ oxidoreductase, EC 1.8.1.4
   H(+) + NADH(2-) + Enzyme N6-(lipoyl)lysine ⇌ dihydrolipoylprotein + NAD(+)  (intracellular)
   Genes: SBO_0105 or SBO_0584 or SBO_0585 or SBO_0103 or SBO_0104
   KEGG R07618

17. acetaldehyde:NAD+ oxidoreductase (CoA-acetylating), EC 1.2.1.10
   H(+) + NADH(2-) + acetyl-CoA(4-) ⇌ CoA + acetaldehyde + NAD(+)  (intracellular)
   Genes: SBO_1828 or SBO_2470 or MetaCyc_GJFL_1669_MONOMER or MetaCyc_GJFL_3585_MONOMER
   KEGG R00228

18. Acetaldehyde:NAD+ oxidoreductase, EC 1.17.1.4, 1.2.1.18, 1.2.1.19, 1.2.1.21, 1.2.1.22, 1.2.1.24, 1.2.1.28, 1.2.1.3, 1.2.1.31, 1.2.1.32, 1.2.1.36, 1.2.1.39, 1.2.1.41, 1.2.1.46, 1.2.1.47, 1.2.1.48, 1.2.1.5, 1.2.1.69, 1.2.1.8, 1.5.1.12
   H2O + acetaldehyde + NAD(+) ⇌ 2 H(+) + NADH(2-) + acetate  (intracellular)
   Genes: MetaCyc_GJFL_1669_MONOMER or MetaCyc_GJFL_3585_MONOMER
   KEGG R00710

19. ATP:acetate phosphotransferase, EC 2.7.2.1, 2.7.2.15
   acetyl phosphate(2-) + ADP ⇌ acetate + ATP  (intracellular)
   Genes: SBO_2331 or MetaCyc_GJFL_2328_MONOMER
   KEGG R00315

20. pyruvate:ubiquinone oxidoreductase, EC 1.2.5.1
   H2O + pyruvate + Ubiquinone ⇌ CO(2) + acetate + Ubiquinol  (intracellular)
   Genes: SBO_0804
   KEGG R03145

21. Acetyl phosphate phosphohydrolase, EC 3.6.1.7
   H2O + acetyl phosphate(2-) ⇌ H(+) + acetate + phosphate  (intracellular)
   Genes: SBO_2263
   KEGG R00317

22. diphosphate:acetate phosphotransferase, EC 2.7.2.12
   acetyl phosphate(2-) + phosphate ⇌ diphosphate(3-) + acetate  (intracellular)
   Genes: SBO_2331
   KEGG R00320

23. pyruvate:ferredoxin 2-oxidoreductase (CoA-acetylating), EC 1.2.7.-, 1.2.7.1
   H(+) + CO(2) + reduced ferredoxin + acetyl-CoA(4-) ⇌ CoA + oxidized ferredoxin + pyruvate  (intracellular)
   Genes: SBO_0103 or SBO_0104 or SBO_0105 or SBO_0713 or SBO_2189 or SBO_2979 or SBO_3970 or SBO_1688
   KEGG R01196

24. ATP:pyruvate 2-O-phosphotransferase, EC 2.7.1.40
   pyruvate + ATP ⇌ H(+) + ADP + phosphoenolpyruvate  (intracellular)
   Genes: SBO_1162 or SBO_1454 or SBO_2542 or SBO_1427 or MetaCyc_GJFL_1159_MONOMER or MetaCyc_GJFL_1451_MONOMER
   KEGG R00200

25. ATP:pyruvate,water phosphotransferase, EC 2.7.9.2
   H2O + pyruvate + ATP ⇌ 2 H(+) + AMP + phosphoenolpyruvate + phosphate  (intracellular)
   Genes: SBO_1427 or SBO_1162 or SBO_1454 or MetaCyc_GJFL_1424_MONOMER
   KEGG R00199

26. NTP:pyruvate O2-phosphotransferase, EC 2.7.1.40
   pyruvate + ribonucleoside triphosphate ⇌ ribonucleoside diphosphate + phosphoenolpyruvate  (intracellular)
   Genes: SBO_1162 or SBO_1454 or SBO_1427
   KEGG R02320

27. GTP:oxaloacetate carboxy-lyase (adding GTP;phosphoenolpyruvate-forming), EC 4.1.1.32
   H(+) + oxaloacetate + GTP ⇌ CO(2) + GDP(2-) + phosphoenolpyruvate  (intracellular)
   Genes: SBO_3390 or SBO_3975
   KEGG R00431

28. ITP:oxaloacetate carboxy-lyase (adding ITP; phosphoenolpyruvate-forming), EC 4.1.1.32, 4.1.1.49
   H(+) + CO(2) + phosphoenolpyruvate + IDP ⇌ ITP(3-) + oxaloacetate  (intracellular)
   Genes: SBO_3390 or SBO_3975
   KEGG R00726

29. (S)-malate:NADP+ oxidoreductase, EC 1.1.1.299, 1.1.1.82
   H(+) + oxaloacetate + NADPH ⇌ NADP(+) + (S)-malate  (intracellular)
   Genes: SBO_3153 or MetaCyc_GJFL_1575_MONOMER
   KEGG R00343

30. acetyl-CoA:glyoxylate C-acetyltransferase (thioester-hydrolysing, carboxymethyl-forming), EC 2.3.3.9, 4.1.3.2
   H2O + acetyl-CoA(4-) + glyoxylate ⇌ H(+) + CoA + (S)-malate  (intracellular)
   Genes: SBO_4034 or MetaCyc_GJFL_4031_MONOMER
   KEGG R00472

31. pyruvaldehyde:NAD+ oxidoreductase, EC 1.2.1.22, 1.2.1.23, 1.2.1.8
   H2O + methylglyoxal + NAD(+) ⇌ 2 H(+) + NADH(2-) + pyruvate  (intracellular)
   Genes: SBO_1672
   KEGG R00203

32. (R)-Lactate:NAD+ oxidoreductase, EC 1.1.1.28
   H(+) + NADH(2-) + pyruvate ⇌ (R)-lactate + NAD(+)  (intracellular)
   Genes: SBO_1011 or SBO_1686 or MetaCyc_GJFL_1683_MONOMER or MetaCyc_GJFL_1008_MONOMER
   KEGG R00704

33. (R)-S-Lactoylglutathione hydrolase, EC 3.1.2.6
   H(+) + (R)-lactate + glutathione ⇌ (R)-S-lactoylglutathionate(1-) + H2O  (intracellular)
   Genes: SBO_0201 or MetaCyc_GJFL_200_MONOMER
   KEGG R01736

34. (R)-S-Lactoylglutathione methylglyoxal-lyase (isomerizing), EC 4.4.1.5
   methylglyoxal + glutathione ⇌ (R)-S-lactoylglutathionate(1-)  (intracellular)
   Genes: SBO_1484 or MetaCyc_GJFL_1481_MONOMER
   KEGG R02530

35. (R)-Lactaldehyde:NAD+ oxidoreductase, EC 1.1.1.21, 1.1.1.78, 1.1.1.79
   H(+) + NADH(2-) + methylglyoxal ⇌ NAD(+) + (R)-lactaldehyde  (intracellular)
   Genes: SBO_2035
   KEGG R02527

36. Acetyl-CoA:formate C-acetyltransferase, EC 1.97.1.4, 2.3.1.54
   CoA + pyruvate ⇌ acetyl-CoA(4-) + formate  (intracellular)
   Genes: SBO_0713 or SBO_2189 or SBO_2979 or SBO_3970 or SBO_0103 or SBO_0104 or SBO_0105 or MetaCyc_GJFL_710_MONOMER or MetaCyc_GJFL_2186_MONOMER or MetaCyc_GJFL_2976_MONOMER or MetaCyc_GJFL_3967_MONOMER
   KEGG R00212

37. acetyl-CoA:3-methyl-2-oxobutanoate C-acetyltransferase (thioester-hydrolysing, carboxymethyl-forming), EC 2.3.3.13, 4.1.3.12
   H2O + acetyl-CoA(4-) + 3-methyl-2-oxobutanoate ⇌ H(+) + CoA + (2S)-2-isopropylmalate(2-)  (intracellular)
   Genes: SBO_0061 or MetaCyc_GJFL_61_MONOMER
   KEGG R01213

38. acetyl-CoA:phosphate acetyltransferase, EC 2.3.1.8
   CoA + acetyl phosphate(2-) ⇌ acetyl-CoA(4-) + phosphate  (intracellular)
   Genes: SBO_2332 or SBO_2473 or MetaCyc_GJFL_2470_MONOMER or MetaCyc_GJFL_2329_MONOMER
   KEGG R00230

39. Acetyl-CoA:carbon-dioxide ligase (ADP-forming), EC 6.4.1.2
   H(+) + malonyl-CoA(5-) + ADP + phosphate ⇌ acetyl-CoA(4-) + ATP + bicarbonate  (intracellular)
   Genes: SBO_0173 or SBO_2353 or SBO_3132 or SBO_3133
   KEGG R00742

40. Succinate:ubiquinone oxidoreductase, EC 1.3.5.1
   succinate(2-) + Ubiquinone ⇌ Ubiquinol + fumarate(2-)  (intracellular)
   Genes: SBO_0579 or SBO_0580 or SBO_0581 or SBO_0582 or SBO_4302 or SBO_4303 or SBO_4304 or SBO_4305
   KEGG R02164

Genes: SBO_0103, SBO_0065, SBO_0066, SBO_3698, SBO_3699, SBO_3779, SBO_3780, SBO_0104, SBO_0105, MetaCyc_GJFL_102_MONOMER, MetaCyc_GJFL_801_MONOMER, SBO_1162, SBO_1454, SBO_2542, SBO_1427, MetaCyc_GJFL_1159_MONOMER, MetaCyc_GJFL_1451_MONOMER, SBO_0584, SBO_0585, SBO_3390, SBO_3975, MetaCyc_GJFL_3387_MONOMER, SBO_1524, SBO_1525, SBO_4326, MetaCyc_GJFL_1521_MONOMER, MetaCyc_GJFL_4323_MONOMER, MetaCyc_GJFL_1522_MONOMER, SBO_3153, MetaCyc_GJFL_3150_MONOMER, SBO_2736, SBO_0061, MetaCyc_GJFL_61_MONOMER, SBO_1828, SBO_2470, MetaCyc_GJFL_1669_MONOMER, MetaCyc_GJFL_3585_MONOMER, SBO_2332, SBO_2473, MetaCyc_GJFL_2470_MONOMER, MetaCyc_GJFL_2329_MONOMER, SBO_2331, MetaCyc_GJFL_2328_MONOMER, MetaCyc_GJFL_1424_MONOMER, SBO_1672, SBO_1484, MetaCyc_GJFL_1481_MONOMER, SBO_1011, SBO_1686, MetaCyc_GJFL_1683_MONOMER, MetaCyc_GJFL_1008_MONOMER, SBO_0201, MetaCyc_GJFL_200_MONOMER, SBO_1578, SBO_2478, MetaCyc_GJFL_1575_MONOMER, SBO_0713, SBO_2189, SBO_2979, SBO_3970, MetaCyc_GJFL_710_MONOMER, MetaCyc_GJFL_2186_MONOMER, MetaCyc_GJFL_2976_MONOMER, MetaCyc_GJFL_3967_MONOMER, MetaCyc_GJFL_2475_MONOMER, SBO_2097, SBO_4034, MetaCyc_GJFL_4031_MONOMER, SBO_3610, SBO_0804, SBO_0173, SBO_2353, SBO_3132, SBO_3133, SBO_2035, SBO_2263, SBO_1688, SBO_0579, SBO_0580, SBO_0581, SBO_0582, SBO_4302, SBO_4303, SBO_4304, SBO_4305

Subsystem: Pyruvate metabolism